OGlcnModel (HelgeMonsson/MasterThesis): Transport, Outer Membrane
Organism: Escherichia coli str. K-12 substr. MG1655
57 reactions and 27 genes.
The model file names no subsystems; reactions are grouped by the subsystem or pathway that their identifiers have in BiGG, VMH, KEGG or MetaCyc, so a group may be only a fragment of its pathway.

1. 1,4-alpha-D-glucan transport via diffusion (extracellular to periplasm) irreversible, EC 2.4.1.161
   1,4-alpha-D-glucan [extracellular space] -> 1,4-alpha-D-glucan [periplasm]
   Genes: lamB [b4036]

2. 2-Deoxy-D-glucose transport via diffusion (extracellular)
   2 Deoxy D glucose [extracellular space] <-> 2 Deoxy D glucose [periplasm]
   Genes: ompN [b1377] or phoE [b0241] or ompC [b2215] or ompF [b0929]

3. P-aminobenzoyl glutamate transport via diffusion (extracellular to periplasm)
   4-aminobenzoyl-glutamate [extracellular space] <-> 4-aminobenzoyl-glutamate [periplasm]
   Genes: phoE [b0241] or ompN [b1377] or ompC [b2215] or ompF [b0929]

4. N-acetylneuraminate transport via diffusion (extracellular to periplasm)
   N-Acetylneuraminate [extracellular space] <-> N-Acetylneuraminate [periplasm]
   Genes: nanC [b4311] or ompF [b0929] or ompC [b2215]

5. Adenosine transport via diffusion (extracellular to periplasm)
   Adenosine [extracellular space] <-> Adenosine [periplasm]
   Genes: tsx [b0411]

6. Adenosylcobalimin transport via ton system (extermal)
   Adenosylcobalamin [extracellular space] + H+ [periplasm] -> Adenosylcobalamin [periplasm] + H+ [cytosol]
   Genes: tonB [b1252] and exbD [b3005] and exbB [b3006] and btuB [b3966]

7. Ai2 transport, outer membrane
   (2R,4S)-2-methyl-2,3,3,4-tetrahydroxytetrahydrofuran [extracellular space] <-> (2R,4S)-2-methyl-2,3,3,4-tetrahydroxytetrahydrofuran [periplasm]
   Genes: ompC [b2215] or ompF [b0929] or phoE [b0241] or ompN [b1377]

8. Aerobactin secretion (to extracellular)
   Aerobactin minus Fe3 [periplasm] + H+ [periplasm] -> Aerobactin minus Fe3 [extracellular space] + H+ [cytosol]

9. Aerobactin transport via ton system (extracellular)
   Aerobactin [extracellular space] + H+ [periplasm] -> Aerobactin [periplasm] + H+ [cytosol]

10. Cobinamide transport via ton system (extermal)
   Cobinamide [extracellular space] + H+ [periplasm] -> Cobinamide [periplasm] + H+ [cytosol]
   Genes: tonB [b1252] and exbD [b3005] and exbB [b3006] and btuB [b3966]

11. Cob(1)alamin transport via ton system (extermal)
   Cob(I)alamin [extracellular space] + H+ [periplasm] -> Cob(I)alamin [periplasm] + H+ [cytosol]
   Genes: tonB [b1252] and exbD [b3005] and exbB [b3006] and btuB [b3966]

12. Methane Transport(extracellular via diffusion)
   Methane [extracellular space] <-> Methane [periplasm]

13. Chloramphenicol transport via TolC system
   Chloramphenicol [periplasm] + H+ [periplasm] -> Chloramphenicol [extracellular space] + H+ [cytosol]
   Genes: (acrA [b0463] and tolC [b3035] and acrD [b2470]) or (acrA [b0463] and tolC [b3035] and acrB [b0462])

14. Coprogen transport via ton system (extracellular)
   Coprogen [extracellular space] + H+ [periplasm] -> Coprogen [periplasm] + H+ [cytosol]
   Genes: fhuE [b1102] and tonB [b1252] and exbD [b3005] and exbB [b3006]

15. Cesium transport via diffusion
   Cesium ion [extracellular space] <-> Cesium ion [periplasm]
   Genes: ompF [b0929] or ompC [b2215] or phoE [b0241] or ompN [b1377]

16. Copper transport out via proton antiport
   Cu+ [cytosol] + H+ [extracellular space] -> Cu+ [extracellular space] + H+ [cytosol]
   Genes: cusC [b0572] and cusB [b0574] and cusF [b0573] and cusA [b0575]

17. Deoxyadenosine transport via diffusion (extracellular to periplasm)
   Deoxyadenosine [extracellular space] <-> Deoxyadenosine [periplasm]
   Genes: tsx [b0411]

18. Deoxycytidine transport via diffusion (extracellular to periplasm)
   Deoxycytidine [extracellular space] <-> Deoxycytidine [periplasm]
   Genes: tsx [b0411]

19. Fatty acid (dodecanoate) transport via facilitated irreversible diffusion (extracellular to periplasm)
   Dodecanoate (n-C12:0) [extracellular space] -> Dodecanoate (n-C12:0) [periplasm]
   Genes: fadL [b2344]

20. 2,3-dihydroxypropane 1-sulfonate transport via diffusion
   2,3-Dihydroxypropane-1-sulfonate [extracellular space] <-> 2,3-Dihydroxypropane-1-sulfonate [periplasm]
   Genes: ompL [b3875]

21. Doxorubicin transport via TolC system
   Doxorubicin [periplasm] + H+ [periplasm] -> Doxorubicin [extracellular space] + H+ [cytosol]
   Genes: (acrA [b0463] and tolC [b3035] and acrB [b0462]) or (acrA [b0463] and tolC [b3035] and acrD [b2470])

22. Deoxyuridine transport via diffusion (extracellular to periplasm)
   Deoxyuridine [extracellular space] <-> Deoxyuridine [periplasm]
   Genes: tsx [b0411]

23. FAD transport, outer membrane
   FAD [periplasm] <-> FAD [extracellular space]
   Genes: phoE [b0241] or ompC [b2215] or ompN [b1377] or ompF [b0929]

24. Ferric-dicitrate transport via ton system (extracellular)
   Fe(III)dicitrate [extracellular space] + H+ [periplasm] -> Fe(III)dicitrate [periplasm] + H+ [cytosol]
   Genes: tonB [b1252] and exbD [b3005] and exbB [b3006] and fecA [b4291]

25. Ferric 2,3-dihydroxybenzoylserine transport via ton system (extracellular)
   Ferric 2,3-dihydroxybenzoylserine [extracellular space] + H+ [periplasm] -> Ferric 2,3-dihydroxybenzoylserine [periplasm] + H+ [cytosol]
   Genes: (tonB [b1252] and exbD [b3005] and exbB [b3006] and fiu [b0805]) or (tonB [b1252] and exbD [b3005] and exbB [b3006] and cirA [b2155])

26. Fe(III)hydroxamine transport via ton system (extracellular)
   Fe(III)hydroxamate [extracellular space] + H+ [periplasm] -> Fe(III)hydroxamate [periplasm] + H+ [cytosol]
   Genes: tonB [b1252] and exbD [b3005] and exbB [b3006] and fhuA [b0150]

27. Ferrichrome transport via ton system (extracellular)
   Ferrichrome [extracellular space] + H+ [periplasm] -> Ferrichrome [periplasm] + H+ [cytosol]
   Genes: tonB [b1252] and exbD [b3005] and exbB [b3006] and fhuA [b0150]

28. Fe-enterobactin transport via ton system (extracellular)
   Fe-enterobactin [extracellular space] + H+ [periplasm] -> Fe-enterobactin [periplasm] + H+ [cytosol]
   Genes: fepA [b0584] and tonB [b1252] and exbD [b3005] and exbB [b3006]

29. Ferroxamine transport via ton system (extracellular)
   Generic ferrioxamine-Fe-III [extracellular space] + H+ [periplasm] -> Generic ferrioxamine-Fe-III [periplasm] + H+ [cytosol]
   Genes: fhuA [b0150] and tonB [b1252] and exbD [b3005] and exbB [b3006]

30. FMN transport, outer membrane
   FMN [periplasm] <-> FMN [extracellular space]
   Genes: ompF [b0929] or phoE [b0241] or ompC [b2215] or ompN [b1377]

31. Fusidic acid transport via TolC system
   Fusidic acid [periplasm] + H+ [periplasm] -> Fusidic acid [extracellular space] + H+ [cytosol]
   Genes: (acrA [b0463] and tolC [b3035] and acrB [b0462]) or (acrA [b0463] and tolC [b3035] and acrD [b2470])

32. Glucose transport via diffusion (extracellular to periplasm)
   D-Glucose [extracellular space] <-> D-Glucose [periplasm]
   Genes: phoE [b0241] or ompF [b0929] or ompN [b1377] or ompC [b2215]

33. Guanine transport via diffusion (extracellular to periplasm)
   Guanine [extracellular space] <-> Guanine [periplasm]
   Genes: tsx [b0411]

34. Hexadecanoate transport via facilitated irreversible diffusion (extracellular to periplasm)
   Hexadecanoate (n-C16:0) [extracellular space] -> Hexadecanoate (n-C16:0) [periplasm]
   Genes: fadL [b2344]

35. Hexadecenoate transport via facilitated irreversible diffusion (extracellular to periplasm)
   Hexadecenoate (n-C16:1) [extracellular space] -> Hexadecenoate (n-C16:1) [periplasm]
   Genes: fadL [b2344]

36. Inosine transport via diffusion (extracellular to periplasm)
   Inosine [extracellular space] <-> Inosine [periplasm]
   Genes: tsx [b0411]

37. Maltohexaose transport via diffusion (extracellular to periplasm) irreversible
   Maltohexaose [extracellular space] -> Maltohexaose [periplasm]
   Genes: lamB [b4036]

38. MaltopentaoseMaltotriose transport via diffusion (extracellular to periplasm) irreversible
   Maltopentaose [extracellular space] -> Maltopentaose [periplasm]
   Genes: lamB [b4036]

39. Maltotriose transport via diffusion (extracellular to periplasm) irreversible
   Maltotriose [extracellular space] -> Maltotriose [periplasm]
   Genes: lamB [b4036]

40. MaltotetraoseMaltotriose transport via diffusion (extracellular to periplasm) irreversible
   Maltotetraose [extracellular space] -> Maltotetraose [periplasm]
   Genes: lamB [b4036]

41. MaltoseMaltotriose transport via diffusion (extracellular to periplasm) irreversible
   Maltose [extracellular space] -> Maltose [periplasm]
   Genes: lamB [b4036]

42. Methylphosphonic acid transport via diffusion (extracellular to periplasm)
   Methylphosphonic acid [extracellular space] <-> Methylphosphonic acid [periplasm]
   Genes: ompF [b0929] or phoE [b0241] or ompC [b2215] or ompN [b1377]

43. 1-O-methyl-Beta-D-glucuronate via diffusion (extracellular)
   1-O-methyl-Beta-D-glucuronate [extracellular space] <-> 1-O-methyl-Beta-D-glucuronate [periplasm]
   Genes: ompN [b1377] or phoE [b0241] or ompC [b2215] or ompF [b0929]

44. Minocycline transport via TolC system
   H+ [periplasm] + Minocycline [periplasm] -> H+ [cytosol] + Minocycline [extracellular space]
   Genes: (acrA [b0463] and tolC [b3035] and acrD [b2470]) or (acrA [b0463] and tolC [b3035] and acrB [b0462])

45. Myo-inositol phosphate transport via diffusion (extracellular to periplasm)
   Myo-Inositol hexakisphosphate [extracellular space] -> Myo-Inositol hexakisphosphate [periplasm]

46. Octadecanoate transport via facilitated irreversible diffusion (extracellular to periplasm)
   Octadecanoate (n-C18:0) [extracellular space] -> Octadecanoate (n-C18:0) [periplasm]
   Genes: fadL [b2344]

47. Octadecenoate (n-C18:1) transport via facilitated irreversible diffusion (extracellular to periplasm)
   Octadecenoate (n-C18:1) [extracellular space] -> Octadecenoate (n-C18:1) [periplasm]
   Genes: fadL [b2344]

48. Protoheme transport irreversible out via diffusion (periplasm to extracellular)
   Protoheme [periplasm] -> Protoheme [extracellular space]

49. Sulphoquinovose transport via diffusion
   Sulphoquinovose [extracellular space] <-> Sulphoquinovose [periplasm]
   Genes: ompL [b3875]

50. Tetradecanoate transport via facilitated irreversible diffusion (extracellular to periplasm)
   Tetradecanoate (n-C14:0) [extracellular space] -> Tetradecanoate (n-C14:0) [periplasm]
   Genes: fadL [b2344]

51. Tetradecenoate transport via facilitated irreversible diffusion (extracellular to periplasm)
   Tetradecenoate (n-C14:1) [extracellular space] -> Tetradecenoate (n-C14:1) [periplasm]
   Genes: fadL [b2344]

52. Tetracycline transport via TolC system
   H+ [periplasm] + Tetracycline [periplasm] -> H+ [cytosol] + Tetracycline [extracellular space]
   Genes: (acrA [b0463] and tolC [b3035] and acrD [b2470]) or (acrA [b0463] and tolC [b3035] and acrB [b0462])

53. Uridine transport via diffusion (extracellular to periplasm)
   Uridine [extracellular space] <-> Uridine [periplasm]
   Genes: tsx [b0411]

54. Novobiocin transport via diffusion (extracellular to periplasm)
   Novobiocin [extracellular space] <-> Novobiocin [periplasm]
   Genes: none (spontaneous)

55. Novobiocin transport via TolC system
   H+ [periplasm] + Novobiocin [periplasm] -> H+ [cytosol] + Novobiocin [extracellular space]
   Genes: (acrA [b0463] and tolC [b3035] and acrD [b2470]) or (acrA [b0463] and tolC [b3035] and acrB [b0462])

56. Rifampin transport via diffusion (extracellular to periplasm)
   Rifampin [extracellular space] <-> Rifampin [periplasm]
   Genes: none (spontaneous)

57. Rifampin transport via TolC system
   H+ [periplasm] + Rifampin [periplasm] -> H+ [cytosol] + Rifampin [extracellular space]
   Genes: (acrA [b0463] and tolC [b3035] and acrB [b0462]) or (acrA [b0463] and tolC [b3035] and acrD [b2470])